Riboflavin metabolism in Aerococcus viridans
Subsystem of KBase model GCF_001543285.1, a genome-scale metabolic model of Aerococcus viridans. It holds 9 reactions and 5 genes.
The model file names no subsystems; reactions are grouped by the subsystem or pathway that their identifiers have in BiGG, VMH, KEGG or MetaCyc, so a group may be only a fragment of its pathway.

1. D-ribulose 5-phosphate formate-lyase (L-3,4-dihydroxybutan-2-one 4-phosphate-forming), EC 4.1.99.12
   D-Ribulose5-phosphate -> Formate + H+ + 3-4-dihydroxy-2-butanone4-phosphate  (cytosol)
   Genes: AWM76_RS02255

2. 5-amino-6-(D-ribitylamino)uracil butanedionetransferase, EC 2.5.1.78
   4--1-D-Ribitylamino-5-aminouracil + 3-4-dihydroxy-2-butanone4-phosphate <-> 2 H2O + Phosphate + H+ + 6-7-Dimethyl-8--1-D-ribityllumazine  (cytosol)
   Genes: ribH [AWM76_RS02270]

3. 6,7-Dimethyl-8-(1-D-ribityl)lumazine:6,7-dimethyl-8-(1-D-ribityl)lumazine 2,3-butanediyltransferase, EC 2.5.1.9
   H+ + 2 6-7-Dimethyl-8--1-D-ribityllumazine -> Riboflavin + 4--1-D-Ribitylamino-5-aminouracil  (cytosol)
   Genes: AWM76_RS02250

4. ATP:riboflavin 5'-phosphotransferase, EC 2.7.1.26
   ATP + Riboflavin <-> ADP + FMN + H+  (cytosol)
   Genes: ribF [AWM76_RS05680]

5. ATP:FMN adenylyltransferase, EC 2.7.7.2
   ATP + FMN -> PPi + FAD  (cytosol)
   Genes: ribF [AWM76_RS05680]

6. GTP 7,8-8,9-dihydrolase (diphosphate-forming), EC 3.5.4.25
   3 H2O + GTP -> PPi + Formate + 3 H+ + 2,5-Diamino-6-(5'-phosphoribosylamino)-4-pyrimidineone  (cytosol)
   Genes: AWM76_RS02255

7. 2,5-Diamino-6-hydroxy-4-(5-phosphoribosylamino)-pyrimidine 2-aminohydrolase, EC 3.5.4.26
   H2O + H+ + 2,5-Diamino-6-(5'-phosphoribosylamino)-4-pyrimidineone -> NH3 + 5-Amino-6--5-phosphoribosylaminouracil  (cytosol)
   Genes: ribD [AWM76_RS02245]

8. 5-amino-6-(5-phosphoribitylamino)uracil:NADP+ 1'-oxidoreductase, EC 1.1.1.193
   NADP + 5-Amino-6--5-phosphoribitylaminouracil <-> NADPH + H+ + 5-Amino-6--5-phosphoribosylaminouracil  (cytosol)
   Genes: ribD [AWM76_RS02245]

9. pyrimidine phosphatase, EC 3.1.3.-, 3.1.3.104
   H2O + 5-Amino-6--5-phosphoribitylaminouracil -> Phosphate + 4--1-D-Ribitylamino-5-aminouracil  (cytosol)